Metabolic pathways - Lottia gigantea (owl limpet) (part 4 of 11)
KEGG pathway lgi01100
Organism: Lottia gigantea (owl limpet) (Eukaryotes > Animals > other Protostomes > Mollusks)
Derived from the reference map by orthology, which does not show that the pathway is active here.

[Inositol phosphate metabolism, PI=> PIP2 => Ins(1,4,5)P3 => Ins(1,3,4,5)P4 (module M00130, complete in this genome)]
3) 1-Phosphatidyl-D-myo-inositol 4,5-bisphosphate <=> D-myo-Inositol 1,4,5-trisphosphate. 1-Phosphatidyl-D-myo-inositol 4,5-bisphosphate + H2O <=> D-myo-Inositol 1,4,5-trisphosphate + 1,2-Diacyl-sn-glycerol (R03435, EC 3.1.4.11). Catalysed by phosphatidylinositol phospholipase C, gamma-1: LOTGIDRAFT_234838; phosphatidylinositol phospholipase C, delta: LOTGIDRAFT_142432; phosphatidylinositol phospholipase C, beta: LOTGIDRAFT_123959; phosphatidylinositol phospholipase C, epsilon: LOTGIDRAFT_114718.
4) D-myo-Inositol 1,4,5-trisphosphate <=> 1D-myo-Inositol 1,3,4,5-tetrakisphosphate. ATP + D-myo-Inositol 1,4,5-trisphosphate <=> ADP + 1D-myo-Inositol 1,3,4,5-tetrakisphosphate (R03433, EC 2.7.1.127). Catalysed by 1D-myo-inositol-triphosphate 3-kinase: LOTGIDRAFT_132004, LOTGIDRAFT_212354.

[Glycosaminoglycan biosynthesis, linkage tetrasaccharide (module M00057, complete in this genome)]
1) [Protein]-L-serine <=> (Xyl)1 (Ser)1. UDP-D-xylose + [Protein]-L-serine <=> UDP + G00154 (R05925, EC 2.4.2.26). Catalysed by protein xylosyltransferase: LOTGIDRAFT_108419.
2) (Xyl)1 (Ser)1 <=> (Gal)1 (Xyl)1 (Ser)1. UDP-D-galactose + G00154 <=> UDP + G00155 (R05926, EC 2.4.1.133). Catalysed by xylosylprotein 4-beta-galactosyltransferase: LOTGIDRAFT_211278.
3) (Gal)1 (Xyl)1 (Ser)1 <=> (Gal)2 (Xyl)1 (Ser)1. UDP-D-galactose + G00155 <=> UDP + G00156 (R05927, EC 2.4.1.134). Catalysed by galactosylxylosylprotein 3-beta-galactosyltransferase: LOTGIDRAFT_125392.
4) (Gal)2 (Xyl)1 (Ser)1 <=> (Gal)2 (GlcA)1 (Xyl)1 (Ser)1. UDP-D-glucuronate + G00156 <=> UDP + G00157 (R05928, EC 2.4.1.135). Catalysed by galactosylgalactosylxylosylprotein 3-beta-glucuronosyltransferase 3: LOTGIDRAFT_138821.

[Histidine degradation, histidine => N-formiminoglutamate => glutamate (module M00045, complete in this genome)]
1) L-Histidine <=> Urocanate. L-Histidine <=> Urocanate + Ammonia (R01168, EC 4.3.1.3). Catalysed by histidine ammonia-lyase: LOTGIDRAFT_209547.
2) Urocanate <=> 4-Imidazolone-5-propanoate. 4-Imidazolone-5-propanoate <=> Urocanate + H2O (R02914, EC 4.2.1.49). Catalysed by urocanate hydratase: LOTGIDRAFT_222456.
3) 4-Imidazolone-5-propanoate <=> N-Formimino-L-glutamate. 4-Imidazolone-5-propanoate + H2O <=> N-Formimino-L-glutamate (R02288, EC 3.5.2.7). Catalysed by imidazolonepropionase: LOTGIDRAFT_206771.
4) N-Formimino-L-glutamate <=> N-Formyl-L-glutamate. Reaction R02286. No gene is listed for this step.
5) N-Formyl-L-glutamate <=> L-Glutamate. Reaction R00525. No gene is listed for this step.
Alternative to steps 4-5: N-Formimino-L-glutamate <=> L-Glutamate. 5-Formiminotetrahydrofolate + L-Glutamate <=> Tetrahydrofolate + N-Formimino-L-glutamate (R02287, EC 2.1.2.5). Catalysed by glutamate formiminotransferase / formiminotetrahydrofolate cyclodeaminase: LOTGIDRAFT_139083.

[Glycine cleavage system (module M00621, complete in this genome)]
1) Glycine + Lipoylprotein <=> [Protein]-S8-aminomethyldihydrolipoyllysine + CO2 (R03425, EC 1.4.4.2). Catalysed by glycine cleavage system P protein (glycine dehydrogenase): LOTGIDRAFT_216694.
2) [Protein]-S8-aminomethyldihydrolipoyllysine + Tetrahydrofolate <=> Dihydrolipoylprotein + 5,10-Methylenetetrahydrofolate + Ammonia (R04125, EC 2.1.2.10). Catalysed by glycine cleavage system T protein (aminomethyltransferase): LOTGIDRAFT_134479.
3) Dihydrolipoylprotein <=> Lipoylprotein. Dihydrolipoylprotein + NAD+ <=> Lipoylprotein + NADH + H+ (R03815, EC 1.8.1.4). Catalysed by dihydrolipoyl dehydrogenase: LOTGIDRAFT_219043.
4) From the substrate of step 2: Glycine + Tetrahydrofolate <=> Ammonia + 5,10-Methylenetetrahydrofolate. Glycine + Tetrahydrofolate + NAD+ <=> 5,10-Methylenetetrahydrofolate + Ammonia + CO2 + NADH + H+ (R01221, EC 1.4.1.27). Catalysed by glycine cleavage system P protein (glycine dehydrogenase): LOTGIDRAFT_216694; dihydrolipoyl dehydrogenase: LOTGIDRAFT_219043; glycine cleavage system T protein (aminomethyltransferase): LOTGIDRAFT_134479; glycine cleavage system H protein: LOTGIDRAFT_114684.

[Galactose degradation, Leloir pathway, galactose => alpha-D-glucose-1P (module M00632, complete in this genome)]
1) D-Galactose <=> alpha-D-Galactose (R10619, EC 5.1.3.3). Catalysed by aldose 1-epimerase: LOTGIDRAFT_133246, LOTGIDRAFT_236572.
2) alpha-D-Galactose <=> alpha-D-Galactose 1-phosphate. ATP + alpha-D-Galactose <=> ADP + alpha-D-Galactose 1-phosphate (R01092, EC 2.7.1.6). Catalysed by galactokinase: LOTGIDRAFT_192573.
3) alpha-D-Galactose 1-phosphate + UDP-glucose <=> UDP-alpha-D-galactose + D-Glucose 1-phosphate. UDP-glucose + alpha-D-Galactose 1-phosphate <=> D-Glucose 1-phosphate + UDP-alpha-D-galactose (R00955, EC 2.7.7.12). Catalysed by UDPglucose--hexose-1-phosphate uridylyltransferase: LOTGIDRAFT_186016.
4) UDP-alpha-D-galactose <=> UDP-glucose. UDP-glucose <=> UDP-alpha-D-galactose (R00291, EC 5.1.3.2). Catalysed by UDP-glucose 4-epimerase: LOTGIDRAFT_128420.

[Dermatan sulfate degradation (module M00076, complete in this genome)]
1) Dermatan sulfate <=> (GalNAc)2 (GlcA)1 (LIdoA)1 (S)3. Reaction R07820. No gene is listed for this step.
2) (GalNAc)2 (GlcA)1 (LIdoA)1 (S)3 <=> (GalNAc)2 (GlcA)1 (LIdoA)1 (S)2. G13041 + H2O <=> G13042 + Sulfate (R07821, EC 3.1.6.13). Catalysed by iduronate 2-sulfatase: LOTGIDRAFT_104488, LOTGIDRAFT_123341, LOTGIDRAFT_153520, LOTGIDRAFT_165917, LOTGIDRAFT_182753.
3) (GalNAc)2 (GlcA)1 (LIdoA)1 (S)2 <=> (GalNAc)2 (GlcA)1 (S)2. G13042 + H2O <=> G12336 + L-Iduronic acid (R07822, EC 3.2.1.76). Catalysed by L-iduronidase: LOTGIDRAFT_128432.
4) (GalNAc)2 (GlcA)1 (S)2 <=> (GalNAc)2 (GlcA)1 (S)1. G12336 + H2O <=> G13043 + Sulfate (R07823, EC 3.1.6.12). Catalysed by arylsulfatase B: LOTGIDRAFT_105309, LOTGIDRAFT_112980, LOTGIDRAFT_124040, LOTGIDRAFT_168762, LOTGIDRAFT_182669, LOTGIDRAFT_197818, LOTGIDRAFT_206748, LOTGIDRAFT_225566, LOTGIDRAFT_235167, LOTGIDRAFT_71987.
5) (GalNAc)2 (GlcA)1 (S)1 <=> DWA-2. G13043 + H2O <=> DWA-2 + N-Acetylgalactosamine (R07824, EC 3.2.1.35). Catalysed by hyaluronoglucosaminidase: LOTGIDRAFT_83086, LOTGIDRAFT_95501.

[Fatty acid biosynthesis, initiation (module M00082, complete in this genome)]
1) Acetyl-CoA <=> Malonyl-CoA. ATP + Acetyl-CoA + HCO3- <=> ADP + Orthophosphate + Malonyl-CoA (R00742, EC 6.4.1.2). Catalysed by acetyl-CoA carboxylase / biotin carboxylase 1: LOTGIDRAFT_199489.
2) Malonyl-CoA <=> Malonyl-[acyl-carrier protein]. Malonyl-CoA + Acyl-carrier protein <=> CoA + Malonyl-[acyl-carrier protein] (R01626, EC 2.3.1.39, 2.3.1.85). Catalysed by [acyl-carrier-protein] S-malonyltransferase: LOTGIDRAFT_114671, LOTGIDRAFT_143473; fatty acid synthase, animal type: LOTGIDRAFT_235996.
3) From the substrate of step 1: Acetyl-CoA <=> Acetyl-[acyl-carrier protein]. Acetyl-CoA + Acyl-carrier protein <=> CoA + Acetyl-[acyl-carrier protein] (R01624, EC 2.3.1.85). Catalysed by fatty acid synthase, animal type: LOTGIDRAFT_235996.
4) Acetyl-[acyl-carrier protein] + Malonyl-[acyl-carrier protein] <=> Acetoacetyl-[acp]. Reaction R04355 (LOTGIDRAFT_235996, LOTGIDRAFT_115074), as in step 1 of module M00083.

[Triacylglycerol biosynthesis (module M00089, complete in this genome)]
1) sn-Glycerol 3-phosphate <=> 1-Acyl-sn-glycerol 3-phosphate. sn-Glycerol 3-phosphate + Acyl-CoA <=> 1-Acyl-sn-glycerol 3-phosphate + CoA (R00851, EC 2.3.1.15). Catalysed by glycerol-3-phosphate O-acyltransferase 1/2: LOTGIDRAFT_112564; glycerol-3-phosphate O-acyltransferase 3/4: LOTGIDRAFT_140795.
2) 1-Acyl-sn-glycerol 3-phosphate <=> Phosphatidate. Phosphatidate + CoA <=> 1-Acyl-sn-glycerol 3-phosphate + Acyl-CoA (R02241, EC 2.3.1.51). Catalysed by lysophosphatidate acyltransferase: LOTGIDRAFT_142903; lysocardiolipin and lysophospholipid acyltransferase: LOTGIDRAFT_217193; lysophospholipid acyltransferase 1/2: LOTGIDRAFT_129765; lysophosphatidic acid acyltransferase / lysophosphatidylinositol acyltransferase: LOTGIDRAFT_121170, LOTGIDRAFT_121393; lysophosphatidiate acyltransferase: LOTGIDRAFT_219426.
3) Phosphatidate <=> 1,2-Diacyl-sn-glycerol. Phosphatidate + H2O <=> 1,2-Diacyl-sn-glycerol + Orthophosphate (R02239, EC 3.1.3.4). Catalysed by phospholipid phosphatase: LOTGIDRAFT_117144, LOTGIDRAFT_129665, LOTGIDRAFT_137546, LOTGIDRAFT_237348; phosphatidate phosphatase LPIN: LOTGIDRAFT_171454.
4) 1,2-Diacyl-sn-glycerol <=> Triacylglycerol. Triacylglycerol + CoA <=> 1,2-Diacyl-sn-glycerol + Acyl-CoA (R02251, EC 2.3.1.20). Catalysed by diacylglycerol O-acyltransferase 1: LOTGIDRAFT_231331.

[UDP-GlcNAc biosynthesis, eukaryotes, Fru-6P => UDP-GlcNAc (module M00892, complete in this genome)]
1) D-Fructose 6-phosphate <=> D-Glucosamine 6-phosphate. L-Glutamine + D-Fructose 6-phosphate <=> L-Glutamate + D-Glucosamine 6-phosphate (R00768, EC 2.6.1.16). Catalysed by glutamine---fructose-6-phosphate transaminase (isomerizing): LOTGIDRAFT_235105.
2) D-Glucosamine 6-phosphate <=> N-Acetyl-D-glucosamine 6-phosphate. Acetyl-CoA + D-Glucosamine 6-phosphate <=> CoA + N-Acetyl-D-glucosamine 6-phosphate (R02058, EC 2.3.1.4). Catalysed by glucosamine-phosphate N-acetyltransferase: LOTGIDRAFT_180290, LOTGIDRAFT_212480.
3) N-Acetyl-D-glucosamine 6-phosphate <=> N-Acetyl-alpha-D-glucosamine 1-phosphate (R08193, EC 5.4.2.3). Catalysed by phosphoacetylglucosamine mutase: LOTGIDRAFT_229832.
4) N-Acetyl-alpha-D-glucosamine 1-phosphate <=> UDP-N-acetyl-alpha-D-glucosamine. UTP + N-Acetyl-alpha-D-glucosamine 1-phosphate <=> Diphosphate + UDP-N-acetyl-alpha-D-glucosamine (R00416, EC 2.7.7.23). Catalysed by UDP-N-acetylglucosamine/UDP-N-acetylgalactosamine diphosphorylase: LOTGIDRAFT_233335.

[Proline metabolism (module M00972, complete in this genome)]
1) L-Ornithine <=> L-Glutamate 5-semialdehyde. L-Ornithine + 2-Oxoglutarate <=> L-Glutamate 5-semialdehyde + L-Glutamate (R00667, EC 2.6.1.13). Catalysed by ornithine--oxo-acid transaminase: LOTGIDRAFT_184502.
2) L-Glutamate 5-semialdehyde <=> (S)-1-Pyrroline-5-carboxylate. L-Glutamate 5-semialdehyde <=> (S)-1-Pyrroline-5-carboxylate + H2O (R03314). Non-enzymatic.
3) (S)-1-Pyrroline-5-carboxylate <=> L-Proline. L-Proline + NAD+ <=> (S)-1-Pyrroline-5-carboxylate + NADH + H+ (R01248, EC 1.5.1.2). Catalysed by pyrroline-5-carboxylate reductase: LOTGIDRAFT_169622. Alternatively: L-Proline + NADP+ <=> (S)-1-Pyrroline-5-carboxylate + NADPH + H+ (R01251, EC 1.5.1.2). Catalysed by pyrroline-5-carboxylate reductase: LOTGIDRAFT_169622.
4) L-Proline <=> (S)-1-Pyrroline-5-carboxylate. L-Proline + Quinone <=> (S)-1-Pyrroline-5-carboxylate + Hydroquinone (R01253, EC 1.5.5.2). Catalysed by proline dehydrogenase: LOTGIDRAFT_121811, LOTGIDRAFT_206275.

[GPI-anchor remodeling (module M00983, complete in this genome)]
1) C22970 <=> C22971. C22970 + H2O <=> C22971 + Hexadecanoic acid (R13398, EC 3.-.-.-). Catalysed by GPI inositol-deacylase: LOTGIDRAFT_110439.
2) C22971 <=> C22963. C22971 + H2O <=> C22963 + Ethanolamine phosphate (R13399, EC 3.1.-.-). Catalysed by ethanolamine phosphate phosphodiesterase: LOTGIDRAFT_213926.
3) C22963 <=> C22964. C22963 + H2O <=> C22964 + Unsaturated fatty acid (R13394, EC 3.1.1.-). Catalysed by post-GPI attachment to proteins factor 3: LOTGIDRAFT_138807.
4) C22964 <=> C22965. C22964 + Stearoyl-CoA <=> C22965 + CoA (R13396, EC 2.3.1.-). Catalysed by post-GPI attachment to proteins factor 2: LOTGIDRAFT_104682, LOTGIDRAFT_104796, LOTGIDRAFT_203082.

[Serine biosynthesis, glycerate-3P => serine (module M00020, complete in this genome)]
1) 3-Phospho-D-glycerate <=> 3-Phosphonooxypyruvate. 3-Phospho-D-glycerate + NAD+ <=> 3-Phosphonooxypyruvate + NADH + H+ (R01513, EC 1.1.1.95). Catalysed by D-3-phosphoglycerate dehydrogenase / 2-oxoglutarate reductase: LOTGIDRAFT_200644.
2) 3-Phosphonooxypyruvate <=> O-Phospho-L-serine. O-Phospho-L-serine + 2-Oxoglutarate <=> 3-Phosphonooxypyruvate + L-Glutamate (R04173, EC 2.6.1.52). Catalysed by phosphoserine aminotransferase: LOTGIDRAFT_192615.
3) O-Phospho-L-serine <=> L-Serine. O-Phospho-L-serine + H2O <=> L-Serine + Orthophosphate (R00582, EC 3.1.3.3). Catalysed by phosphoserine phosphatase: LOTGIDRAFT_164153.

[GABA (gamma-Aminobutyrate) shunt (module M00027, complete in this genome)]
1) L-Glutamate <=> 4-Aminobutanoate. L-Glutamate <=> 4-Aminobutanoate + CO2 (R00261, EC 4.1.1.15). Catalysed by glutamate decarboxylase: LOTGIDRAFT_115956.
2) 4-Aminobutanoate <=> Succinate semialdehyde. 4-Aminobutanoate + 2-Oxoglutarate <=> Succinate semialdehyde + L-Glutamate (R01648, EC 2.6.1.19). Catalysed by 4-aminobutyrate aminotransferase / (S)-3-amino-2-methylpropionate transaminase: LOTGIDRAFT_156617.
3) Succinate semialdehyde <=> Succinate. Succinate semialdehyde + NAD+ + H2O <=> Succinate + NADH + H+ (R00713, EC 1.2.1.24). Catalysed by succinate-semialdehyde dehydrogenase: LOTGIDRAFT_209552.

[Inositol phosphate metabolism, Ins(1,3,4)P3 => phytate (module M00132, complete in this genome)]
1) 1D-myo-Inositol 1,3,4-trisphosphate <=> 1D-myo-Inositol 1,3,4,6-tetrakisphosphate. ATP + 1D-myo-Inositol 1,3,4-trisphosphate <=> ADP + 1D-myo-Inositol 1,3,4,6-tetrakisphosphate (R03429, EC 2.7.1.159). Catalysed by inositol-1,3,4-trisphosphate 5/6-kinase / inositol-tetrakisphosphate 1-kinase: LOTGIDRAFT_127367.
2) 1D-myo-Inositol 1,3,4,6-tetrakisphosphate <=> 1D-myo-Inositol 1,3,4,5,6-pentakisphosphate. ATP + 1D-myo-Inositol 1,3,4,6-tetrakisphosphate <=> ADP + 1D-myo-Inositol 1,3,4,5,6-pentakisphosphate (R03478, EC 2.7.1.140). Catalysed by inositol-polyphosphate multikinase: LOTGIDRAFT_184350.
3) 1D-myo-Inositol 1,3,4,5,6-pentakisphosphate <=> Phytic acid. Phytic acid + ADP <=> 1D-myo-Inositol 1,3,4,5,6-pentakisphosphate + ATP (R05202, EC 2.7.1.158). Catalysed by inositol-pentakisphosphate 2-kinase: LOTGIDRAFT_165220.

[Glycosaminoglycan biosynthesis, chondroitin sulfate backbone (module M00058, complete in this genome)]
1) (Gal)2 (GlcA)1 (Xyl)1 (Ser)1 <=> (Gal)2 (GalNAc)1 (GlcA)1 (Xyl)1 (Ser)1. UDP-N-acetyl-D-galactosamine + G00157 <=> UDP + G00158 (R05929, EC 2.4.1.174). Catalysed by chondroitin sulfate N-acetylgalactosaminyltransferase 1/2: LOTGIDRAFT_174094.
2) (Gal)2 (GalNAc)1 (GlcA)1 (Xyl)1 (Ser)1 <=> (Gal)2 (GalNAc)1 (GlcA)2 (Xyl)1 (Ser)1. UDP-D-glucuronate + G00158 <=> UDP + G00159 (R05931, EC 2.4.1.226). Catalysed by chondroitin polymerizing factor: LOTGIDRAFT_138772; chondroitin sulfate synthase: LOTGIDRAFT_139814, LOTGIDRAFT_152198, LOTGIDRAFT_173438, LOTGIDRAFT_174390, LOTGIDRAFT_179569.
3) (Gal)2 (GalNAc)1 (GlcA)2 (Xyl)1 (Ser)1 <=> (Gal)2 (GalNAc)2 (GlcA)2 (Xyl)1 (Ser)1. UDP-N-acetyl-D-galactosamine + G00159 <=> UDP + G00160 (R05932, EC 2.4.1.175). Catalysed by chondroitin polymerizing factor: LOTGIDRAFT_138772; chondroitin sulfate synthase: LOTGIDRAFT_139814, LOTGIDRAFT_152198, LOTGIDRAFT_173438, LOTGIDRAFT_174390, LOTGIDRAFT_179569.

[Glycosaminoglycan biosynthesis, heparan sulfate backbone (module M00059, complete in this genome)]
1) (Gal)2 (GlcA)1 (Xyl)1 (Ser)1 <=> (Gal)2 (GlcA)1 (GlcNAc)1 (Xyl)1 (Ser)1. UDP-N-acetyl-D-glucosamine + G00157 <=> UDP + G00162 (R05930, EC 2.4.1.223). Catalysed by alpha-1,4-N-acetylglucosaminyltransferase EXTL3: LOTGIDRAFT_137450.
2) (Gal)2 (GlcA)1 (GlcNAc)1 (Xyl)1 (Ser)1 <=> (Gal)2 (GlcA)2 (GlcNAc)1 (Xyl)1 (Ser)1. UDP-D-glucuronate + G00162 <=> UDP + G00163 (R05935, EC 2.4.1.225). Catalysed by glucuronyl/N-acetylglucosaminyl transferase EXT1: LOTGIDRAFT_199269; glucuronyl/N-acetylglucosaminyl transferase EXT2: LOTGIDRAFT_124977.
3) (Gal)2 (GlcA)2 (GlcNAc)1 (Xyl)1 (Ser)1 <=> (Gal)2 (GlcA)2 (GlcNAc)2 (Xyl)1 (Ser)1. UDP-N-acetyl-D-glucosamine + G00163 <=> UDP + G00164 (R05936, EC 2.4.1.224). Catalysed by alpha-1,4-N-acetylglucosaminyltransferase EXTL3: LOTGIDRAFT_137450.

[Proline biosynthesis, glutamate => proline (module M00015, complete in this genome)]
1) L-Glutamate <=> L-Glutamyl 5-phosphate. ATP + L-Glutamate <=> ADP + L-Glutamyl 5-phosphate (R00239, EC 2.7.2.11). Catalysed by delta-1-pyrroline-5-carboxylate synthetase: LOTGIDRAFT_225803.
2) L-Glutamyl 5-phosphate <=> L-Glutamate 5-semialdehyde. L-Glutamate 5-semialdehyde + Orthophosphate + NADP+ <=> L-Glutamyl 5-phosphate + NADPH + H+ (R03313, EC 1.2.1.41). Catalysed by delta-1-pyrroline-5-carboxylate synthetase: LOTGIDRAFT_225803.
3) L-Glutamate 5-semialdehyde <=> (S)-1-Pyrroline-5-carboxylate. L-Glutamate 5-semialdehyde <=> (S)-1-Pyrroline-5-carboxylate + H2O (R03314). Non-enzymatic.
4) (S)-1-Pyrroline-5-carboxylate <=> L-Proline. Reaction R01251 (LOTGIDRAFT_169622), as in step 3 of module M00972.

[Acylglycerol degradation (module M00098, complete in this genome)]
1) Triacylglycerol <=> 1,2-Diacyl-sn-glycerol. Triacylglycerol + H2O <=> 1,2-Diacyl-sn-glycerol + Fatty acid (R02250, EC 3.1.1.3). Catalysed by pancreatic triacylglycerol lipase: LOTGIDRAFT_113919, LOTGIDRAFT_216931; pancreatic lipase-related protein 1: LOTGIDRAFT_102176, LOTGIDRAFT_102397, LOTGIDRAFT_143457, LOTGIDRAFT_215949, LOTGIDRAFT_226820; pancreatic lipase-related protein 2: LOTGIDRAFT_137201; pancreatic lipase-related protein 3: LOTGIDRAFT_233162; patatin-like phospholipase domain-containing protein 2: LOTGIDRAFT_104376.
2) 1,2-Diacyl-sn-glycerol <=> 1-Acylglycerol. 1,2-Diacyl-sn-glycerol + H2O <=> 1-Acylglycerol + Fatty acid (R02687, EC 3.1.1.3). Catalysed by pancreatic triacylglycerol lipase: LOTGIDRAFT_113919, LOTGIDRAFT_216931; pancreatic lipase-related protein 1: LOTGIDRAFT_102176, LOTGIDRAFT_102397, LOTGIDRAFT_143457, LOTGIDRAFT_215949, LOTGIDRAFT_226820; pancreatic lipase-related protein 2: LOTGIDRAFT_137201; pancreatic lipase-related protein 3: LOTGIDRAFT_233162; patatin-like phospholipase domain-containing protein 2: LOTGIDRAFT_104376.
3) 1-Acylglycerol <=> Glycerol. 1-Acylglycerol + H2O <=> Glycerol + Fatty acid (R01351, EC 3.1.1.23). Catalysed by acylglycerol lipase: LOTGIDRAFT_223188; abhydrolase domain-containing protein 16A: LOTGIDRAFT_235472.

[Propanoyl-CoA metabolism, propanoyl-CoA => succinyl-CoA (module M00741, complete in this genome)]
1) Propanoyl-CoA <=> (S)-Methylmalonyl-CoA. ATP + Propanoyl-CoA + HCO3- <=> ADP + Orthophosphate + (S)-Methylmalonyl-CoA (R01859, EC 6.4.1.3). Catalysed by propionyl-CoA carboxylase alpha subunit: LOTGIDRAFT_138757; propionyl-CoA carboxylase beta subunit: LOTGIDRAFT_116228.
2) (S)-Methylmalonyl-CoA <=> (R)-Methylmalonyl-CoA. (R)-Methylmalonyl-CoA <=> (S)-Methylmalonyl-CoA (R02765, EC 5.1.99.1). Catalysed by methylmalonyl-CoA/ethylmalonyl-CoA epimerase: LOTGIDRAFT_140877.
3) (R)-Methylmalonyl-CoA <=> Succinyl-CoA (R00833, EC 5.4.99.2). Catalysed by methylmalonyl-CoA mutase: LOTGIDRAFT_227052.

[Betaine biosynthesis, choline => betaine (module M00555, complete in this genome)]
1) Choline <=> Betaine aldehyde. Choline + Acceptor <=> Betaine aldehyde + Reduced acceptor (R01025, EC 1.1.99.1). Catalysed by choline dehydrogenase: LOTGIDRAFT_179199.
2) Betaine aldehyde <=> Betaine. Betaine aldehyde + NAD+ + H2O <=> Betaine + NADH + 2 H+ (R02565, EC 1.2.1.8). Catalysed by aldehyde dehydrogenase family 7 member A1: LOTGIDRAFT_112613. Alternatively: Betaine aldehyde + NADP+ + H2O <=> Betaine + NADPH + 2 H+ (R02566, EC 1.2.1.8). Catalysed by aldehyde dehydrogenase family 7 member A1: LOTGIDRAFT_112613.

[Phosphatidylcholine (PC) biosynthesis, choline => PC (module M00090, complete in this genome)]
1) Choline <=> Choline phosphate. ATP + Choline <=> ADP + Choline phosphate (R01021, EC 2.7.1.32). Catalysed by choline/ethanolamine kinase: LOTGIDRAFT_116872.
2) Choline phosphate <=> CDP-choline. CTP + Choline phosphate <=> Diphosphate + CDP-choline (R01890, EC 2.7.7.15). Catalysed by choline-phosphate cytidylyltransferase: LOTGIDRAFT_109755.
3) CDP-choline <=> Phosphatidylcholine. CDP-choline + 1,2-Diacyl-sn-glycerol <=> CMP + Phosphatidylcholine (R01321, EC 2.7.8.2). Catalysed by choline/ethanolamine phosphotransferase: LOTGIDRAFT_136765.

[Phosphatidylcholine (PC) biosynthesis, PE => PC (module M00091, complete in this genome)]
1) Phosphatidylethanolamine <=> Phosphatidyl-N-methylethanolamine. S-Adenosyl-L-methionine + Phosphatidylethanolamine <=> S-Adenosyl-L-homocysteine + Phosphatidyl-N-methylethanolamine (R02056, EC 2.1.1.17). Catalysed by phosphatidylethanolamine/phosphatidyl-N-methylethanolamine N-methyltransferase: LOTGIDRAFT_133377.
2) Phosphatidyl-N-methylethanolamine <=> Phosphatidyl-N-dimethylethanolamine. S-Adenosyl-L-methionine + Phosphatidyl-N-methylethanolamine <=> S-Adenosyl-L-homocysteine + Phosphatidyl-N-dimethylethanolamine (R03424, EC 2.1.1.71). Catalysed by phosphatidylethanolamine/phosphatidyl-N-methylethanolamine N-methyltransferase: LOTGIDRAFT_133377.
3) Phosphatidyl-N-dimethylethanolamine <=> Phosphatidylcholine. S-Adenosyl-L-methionine + Phosphatidyl-N-dimethylethanolamine <=> S-Adenosyl-L-homocysteine + Phosphatidylcholine (R01320, EC 2.1.1.71). Catalysed by phosphatidylethanolamine/phosphatidyl-N-methylethanolamine N-methyltransferase: LOTGIDRAFT_133377.

[Phosphatidylethanolamine (PE) biosynthesis, ethanolamine => PE (module M00092, complete in this genome)]
1) Ethanolamine <=> Ethanolamine phosphate. ATP + Ethanolamine <=> ADP + Ethanolamine phosphate (R01468, EC 2.7.1.82). Catalysed by ethanolamine kinase: LOTGIDRAFT_228190; choline/ethanolamine kinase: LOTGIDRAFT_116872.
2) Ethanolamine phosphate <=> CDP-ethanolamine. CTP + Ethanolamine phosphate <=> Diphosphate + CDP-ethanolamine (R02038, EC 2.7.7.14). Catalysed by ethanolamine-phosphate cytidylyltransferase: LOTGIDRAFT_177471.
3) CDP-ethanolamine <=> Phosphatidylethanolamine. CDP-ethanolamine + 1,2-Diacyl-sn-glycerol <=> CMP + Phosphatidylethanolamine (R02057, EC 2.7.8.1). Catalysed by ethanolaminephosphotransferase: LOTGIDRAFT_152421; choline/ethanolamine phosphotransferase: LOTGIDRAFT_136765.

[Glycogen biosynthesis, glucose-1P => glycogen/starch (module M00854, complete in this genome)]
1) D-Glucose 1-phosphate <=> UDP-glucose. Reaction R00289 (LOTGIDRAFT_223337), as in step 1 of module M00129.
2) UDP-glucose <=> Amylose. UDP-glucose + Amylose <=> UDP + Amylose (R00292, EC 2.4.1.11). Catalysed by glycogen synthase: LOTGIDRAFT_206655; glycogenin: LOTGIDRAFT_164406, LOTGIDRAFT_94313.
3) From the substrate of step 1: D-Glucose 1-phosphate <=> ADP-glucose. Reaction R00948. No gene is listed for this step.
4) ADP-glucose <=> Amylose. Reaction R02421. No gene is listed for this step.
5) Amylose <=> Starch (R02110, EC 2.4.1.18). Catalysed by 1,4-alpha-glucan branching enzyme: LOTGIDRAFT_195979.

[Lipoic acid biosynthesis, animals and bacteria, octanoyl-ACP => dihydrolipoyl-H => dihydrolipoyl-E2 (module M00883, complete in this genome)]
1) Octanoyl-[acp] <=> [Glycine cleavage system H]-N6-octanoyl-L-lysine. Octanoyl-[acp] + Glycine cleavage system H <=> [Glycine cleavage system H]-N6-octanoyl-L-lysine + Acyl-carrier protein (R12428, EC 2.3.1.181). Catalysed by lipoyl(octanoyl) transferase 2: LOTGIDRAFT_235450.
2) [Glycine cleavage system H]-N6-octanoyl-L-lysine <=> Dihydrolipoylprotein. [Glycine cleavage system H]-N6-octanoyl-L-lysine + [Fe-S] cluster scaffold protein carrying a [4Fe-4S]2+ cluster + 2 S-Adenosyl-L-methionine + 2 Reduced [2Fe-2S] ferredoxin + 8 H+ <=> Dihydrolipoylprotein + [Fe-S] cluster scaffold protein + 2 Hydrogen sulfide + 4 Fe2+ + 2 L-Methionine + 2 5'-Deoxyadenosine + 2 Oxidized [2Fe-2S] ferredoxin (R12424, EC 2.8.1.8). Catalysed by lipoyl synthase: LOTGIDRAFT_150656, LOTGIDRAFT_219117.
3) Dihydrolipoylprotein <=> Enzyme N6-(dihydrolipoyl)lysine. Dihydrolipoylprotein + Lipoyl-carrier protein E2 <=> Glycine cleavage system H + Enzyme N6-(dihydrolipoyl)lysine (R12432, EC 2.3.1.204). Catalysed by lipoyltransferase 1: LOTGIDRAFT_95116.

[GDP-Man biosynthesis, Man => GDP-Man (module M01015, complete in this genome)]
1) D-Mannose <=> D-Mannose 6-phosphate. ATP + D-Mannose <=> ADP + D-Mannose 6-phosphate (R01326, EC 2.7.1.1). Catalysed by hexokinase: LOTGIDRAFT_124707, LOTGIDRAFT_164838, LOTGIDRAFT_233221.
2) D-Mannose 6-phosphate <=> D-Mannose 1-phosphate (R01818, EC 5.4.2.8). Catalysed by phosphomannomutase: LOTGIDRAFT_171717.
3) D-Mannose 1-phosphate <=> GDP-mannose. GTP + D-Mannose 1-phosphate <=> Diphosphate + GDP-mannose (R00885, EC 2.7.7.13). Catalysed by mannose-1-phosphate guanylyltransferase: LOTGIDRAFT_227373, LOTGIDRAFT_227532.

[GABA biosynthesis, eukaryotes, putrescine => GABA (module M00135, complete in this genome)]
1) Putrescine <=> N-Acetylputrescine. Reaction R01156. No gene is listed for this step.
2) N-Acetylputrescine <=> N4-Acetylaminobutanal. N-Acetylputrescine + H2O + Oxygen <=> N4-Acetylaminobutanal + Ammonia + Hydrogen peroxide (R04025, EC 1.4.3.4). Catalysed by monoamine oxidase: LOTGIDRAFT_109903, LOTGIDRAFT_156653, LOTGIDRAFT_190244.
3) N4-Acetylaminobutanal <=> 4-Acetamidobutanoate. N4-Acetylaminobutanal + NAD+ + H2O <=> 4-Acetamidobutanoate + NADH + H+ (R05050, EC 1.2.1.3). Catalysed by aldehyde dehydrogenase (NAD+): LOTGIDRAFT_177987, LOTGIDRAFT_216152; aldehyde dehydrogenase family 9 member A1: LOTGIDRAFT_139335; aldehyde dehydrogenase family 7 member A1: LOTGIDRAFT_112613.
4) 4-Acetamidobutanoate <=> 4-Aminobutanoate. Reaction R01987. No gene is listed for this step.

[Glutathione biosynthesis, glutamate => glutathione (module M00118, complete in this genome)]
1) L-Glutamate <=> gamma-L-Glutamyl-L-cysteine. ATP + L-Glutamate + L-Cysteine <=> ADP + Orthophosphate + gamma-L-Glutamyl-L-cysteine (R00894, EC 6.3.2.2). Catalysed by glutamate---cysteine ligase catalytic subunit: LOTGIDRAFT_224402; glutamate---cysteine ligase regulatory subunit: LOTGIDRAFT_213728.
2) gamma-L-Glutamyl-L-cysteine <=> Glutathione. ATP + gamma-L-Glutamyl-L-cysteine + Glycine <=> ADP + Orthophosphate + Glutathione (R00497, EC 6.3.2.3). Catalysed by glutathione synthase: LOTGIDRAFT_174392, LOTGIDRAFT_213923, LOTGIDRAFT_239115.

[Sphingosine degradation (module M00100, complete in this genome)]
1) Sphingosine <=> Sphingosine 1-phosphate. Sphingosine + ATP <=> Sphingosine 1-phosphate + ADP (R01926, EC 2.7.1.91). Catalysed by sphingosine kinase: LOTGIDRAFT_141816.
2) Sphingosine 1-phosphate <=> Ethanolamine phosphate. Sphingosine 1-phosphate <=> Ethanolamine phosphate + Hexadecenal (R06516, EC 4.1.2.27). Catalysed by sphinganine-1-phosphate aldolase: LOTGIDRAFT_129959, LOTGIDRAFT_228978.

[Glycogen degradation, glycogen => glucose-6P (module M00855, complete in this genome)]
1) Starch <=> D-Glucose 1-phosphate. Starch + Orthophosphate <=> Amylose + D-Glucose 1-phosphate (R02111, EC 2.4.1.1). Catalysed by glycogen phosphorylase: LOTGIDRAFT_201834; glycogen debranching enzyme: LOTGIDRAFT_215487.
2) D-Glucose 1-phosphate <=> D-Glucose 6-phosphate (R08639, EC 5.4.2.2). Catalysed by phosphoglucomutase: LOTGIDRAFT_102562.

[GDP-L-Fuc biosynthesis, GDP-Man => GDP-L-Fuc (module M01016, complete in this genome)]
1) GDP-mannose <=> GDP-4-dehydro-6-deoxy-D-mannose. GDP-mannose <=> GDP-4-dehydro-6-deoxy-D-mannose + H2O (R00888, EC 4.2.1.47). Catalysed by GDPmannose 4,6-dehydratase: LOTGIDRAFT_215196.
2) GDP-4-dehydro-6-deoxy-D-mannose <=> GDP-L-fucose. GDP-L-fucose + NADP+ <=> GDP-4-dehydro-6-deoxy-D-mannose + NADPH + H+ (R05692, EC 1.1.1.271). Catalysed by GDP-L-fucose synthase: LOTGIDRAFT_205768.

[GDP-L-Fuc biosynthesis, L-Fuc => GDP-L-Fuc (module M01001, complete in this genome)]
1) L-Fucose <=> L-Fucose 1-phosphate. ATP + L-Fucose <=> ADP + L-Fucose 1-phosphate (R03161, EC 2.7.1.52). Catalysed by fucokinase: LOTGIDRAFT_217536.
2) L-Fucose 1-phosphate <=> GDP-L-fucose. GTP + L-Fucose 1-phosphate <=> Diphosphate + GDP-L-fucose (R01951, EC 2.7.7.30). Catalysed by fucose-1-phosphate guanylyltransferase: LOTGIDRAFT_112785.

[Cholesterol biosynthesis, FPP => cholesterol (module M00101, partly present)]
1) trans,trans-Farnesyl diphosphate <=> Presqualene diphosphate. 2 trans,trans-Farnesyl diphosphate <=> Diphosphate + Presqualene diphosphate (R00702, EC 2.5.1.21). Catalysed by farnesyl-diphosphate farnesyltransferase: LOTGIDRAFT_56072.
2) Presqualene diphosphate <=> Squalene. Presqualene diphosphate + NADPH + H+ <=> Diphosphate + Squalene + NADP+ (R02872, EC 2.5.1.21). Catalysed by farnesyl-diphosphate farnesyltransferase: LOTGIDRAFT_56072.
3) Squalene <=> (S)-2,3-Epoxysqualene. Squalene + Oxygen + [Reduced NADPH---hemoprotein reductase] <=> (S)-2,3-Epoxysqualene + [Oxidized NADPH---hemoprotein reductase] + H2O (R02874, EC 1.14.14.17). Catalysed by squalene monooxygenase: LOTGIDRAFT_144418.
4) (S)-2,3-Epoxysqualene <=> Lanosterol. Reaction R03199. No gene is listed for this step.
5) Lanosterol <=> 4,4-Dimethyl-5alpha-cholesta-8,14,24-trien-3beta-ol. Lanosterol + 3 [Reduced NADPH---hemoprotein reductase] + 3 Oxygen <=> 4,4-Dimethyl-5alpha-cholesta-8,14,24-trien-3beta-ol + Formate + 3 [Oxidized NADPH---hemoprotein reductase] + 4 H2O (R05640, EC 1.14.14.154). Catalysed by sterol 14alpha-demethylase: LOTGIDRAFT_108695.
6) 4,4-Dimethyl-5alpha-cholesta-8,14,24-trien-3beta-ol <=> 14-Demethyllanosterol. 14-Demethyllanosterol + NADP+ <=> 4,4-Dimethyl-5alpha-cholesta-8,14,24-trien-3beta-ol + NADPH + H+ (R05639, EC 1.3.1.70). Catalysed by Delta14-sterol reductase (lamin-B receptor): LOTGIDRAFT_118629.
7) 14-Demethyllanosterol <=> 4alpha-Methylzymosterol-4-carboxylate. 14-Demethyllanosterol + 6 Ferrocytochrome b5 + 3 Oxygen + 6 H+ <=> 4alpha-Methylzymosterol-4-carboxylate + 6 Ferricytochrome b5 + 4 H2O (R07509, EC 1.14.18.9). Catalysed by methylsterol monooxygenase: LOTGIDRAFT_218137.
8) 4alpha-Methylzymosterol-4-carboxylate <=> 3-Keto-4-methylzymosterol. 4alpha-Methylzymosterol-4-carboxylate + NADP+ <=> 3-Keto-4-methylzymosterol + NADPH + H+ + CO2 (R07494, EC 1.1.1.170). Catalysed by sterol-4alpha-carboxylate 3-dehydrogenase (decarboxylating): LOTGIDRAFT_125131.
9) 3-Keto-4-methylzymosterol <=> 4alpha-Methylzymosterol. 3-Keto-4-methylzymosterol + NADPH + H+ <=> 4alpha-Methylzymosterol + NADP+ (R07495, EC 1.1.1.270). Catalysed by 17beta-estradiol 17-dehydrogenase / 3beta-hydroxysteroid 3-dehydrogenase: LOTGIDRAFT_201976.
10) 4alpha-Methylzymosterol <=> 4alpha-Carboxy-5alpha-cholesta-8,24-dien-3beta-ol. 4alpha-Methylzymosterol + 6 Ferrocytochrome b5 + 3 Oxygen + 6 H+ <=> 4alpha-Carboxy-5alpha-cholesta-8,24-dien-3beta-ol + 6 Ferricytochrome b5 + 4 H2O (R12403, EC 1.14.18.9). Catalysed by methylsterol monooxygenase: LOTGIDRAFT_218137.
11) 4alpha-Carboxy-5alpha-cholesta-8,24-dien-3beta-ol <=> Zymosterone. 4alpha-Carboxy-5alpha-cholesta-8,24-dien-3beta-ol + NADP+ <=> Zymosterone + NADPH + H+ + CO2 (R12404, EC 1.1.1.170). Catalysed by sterol-4alpha-carboxylate 3-dehydrogenase (decarboxylating): LOTGIDRAFT_125131.
12) Zymosterone <=> Zymosterol. Zymosterone + NADPH + H+ <=> Zymosterol + NADP+ (R12405, EC 1.1.1.270). Catalysed by 17beta-estradiol 17-dehydrogenase / 3beta-hydroxysteroid 3-dehydrogenase: LOTGIDRAFT_201976.
13) Zymosterol <=> 5alpha-Cholest-8-en-3beta-ol. Zymosterol + NADPH + H+ <=> 5alpha-Cholest-8-en-3beta-ol + NADP+ (R07498, EC 1.3.1.72). Catalysed by Delta24-sterol reductase: LOTGIDRAFT_125011.
14) 5alpha-Cholest-8-en-3beta-ol <=> Lathosterol. Lathosterol <=> 5alpha-Cholest-8-en-3beta-ol (R03353, EC 5.3.3.5). Catalysed by cholestenol Delta-isomerase: LOTGIDRAFT_188540.
15) Lathosterol <=> 7-Dehydrocholesterol. Lathosterol + 2 Ferrocytochrome b5 + Oxygen + 2 H+ <=> 7-Dehydrocholesterol + 2 Ferricytochrome b5 + 2 H2O (R07215, EC 1.14.19.20). Catalysed by Delta7-sterol 5-desaturase: LOTGIDRAFT_206094.
16) 7-Dehydrocholesterol <=> Cholesterol. Cholesterol + NAD+ <=> 7-Dehydrocholesterol + NADH + H+ (R01451, EC 1.3.1.21). Catalysed by 7-dehydrocholesterol reductase: LOTGIDRAFT_103100. Alternatively: Cholesterol + NADP+ <=> 7-Dehydrocholesterol + NADPH + H+ (R01456, EC 1.3.1.21). Catalysed by 7-dehydrocholesterol reductase: LOTGIDRAFT_103100.

[O-glycan biosynthesis, mannose type (core M3) (module M00872, partly present)]
1) Dolichyl phosphate D-mannose + [Protein]-L-serine <=> (Man)1 (Ser/Thr)1. Dolichyl phosphate D-mannose + [Protein]-L-serine <=> Dolichyl phosphate + G13027 (R07620, EC 2.4.1.109). Catalysed by dolichyl-phosphate-mannose-protein mannosyltransferase: LOTGIDRAFT_129702, LOTGIDRAFT_225945.
2) (Man)1 (Ser/Thr)1 <=> (GlcNAc)1 (Man)1 (Ser/Thr)1. UDP-N-acetyl-D-glucosamine + G13027 <=> UDP + G13087 (R11407, EC 2.4.1.312). Catalysed by protein O-mannose beta-1,4-N-acetylglucosaminyltransferase: LOTGIDRAFT_194055.
3) (GlcNAc)1 (Man)1 (Ser/Thr)1 <=> O-mannose core M3. Reaction R12292. No gene is listed for this step.
4) O-mannose core M3 <=> Phospho-core M3. O-mannose core M3 + ATP <=> Phospho-core M3 + ADP (R12293, EC 2.7.1.183). Catalysed by glycoprotein-mannosyl O6-kinase: LOTGIDRAFT_123453.
5) New starting compound: CTP + D-Ribitol 5-phosphate <=> CDP-ribitol. CTP + D-Ribitol 5-phosphate <=> Diphosphate + CDP-ribitol (R02921, EC 2.7.7.40). Catalysed by D-ribitol-5-phosphate cytidylyltransferase: LOTGIDRAFT_111165.
